Carbapenem biosynthesis - Escherichia coli O81 ED1a (commensal)
KEGG pathway ecq00332
Organism: Escherichia coli O81 ED1a (commensal) (Prokaryotes > Bacteria > Enterobacteria > Escherichia)
The steps and any description are KEGG's general ones. This genome's genes are matched to them by orthology.
Class: Metabolism > Biosynthesis of other secondary metabolites

Carbapenems are broad-spectrum beta-lactam antibiotics, which are often considered as the antibiotics of last resort. A naturally occurring carbapenem, thienamycin, was first discovered in Streptomyces cattleya. This diagram shows how a simple carbapenem, carbapenem-3-carboxylate, is synthesized from malonyl-CoA and pyrroline-5-carboxylate. For structurally complex carbapenems, such as thienamycin, olivanic acid, epi-thienamycin and carbapenems of the OA-6129 group, uncertainty remains about the mechanism and timing for the inversion of the C-5 carbapenam bridgehead, the desaturation of the C-2/C-3 bond and the attachment of the C-2 and C-6 side chains.

Reactions
  L-Glutamate => L-Glutamyl 5-phosphate. ATP + L-Glutamate <=> ADP + L-Glutamyl 5-phosphate (R00239, EC 2.7.2.11). Catalysed by glutamate 5-kinase: proB (ECED1_0276).
  L-Glutamyl 5-phosphate => L-Glutamate 5-semialdehyde. L-Glutamate 5-semialdehyde + Orthophosphate + NADP+ <=> L-Glutamyl 5-phosphate + NADPH + H+ (R03313, EC 1.2.1.41). Catalysed by glutamate-5-semialdehyde dehydrogenase: proA (ECED1_0277).
